# De Novo Triacylglycerol Biosynthesis TG(18:1(9Z)/22:5(4Z,7Z,10Z,13Z,16Z)/20:3(8Z,11Z,14Z)) (SMP0159511)

Organism: Bos taurus
Category: Metabolite Pathway / Metabolic
Propagated by homology from SMP0033213

## Summary
A triglyceride (TG, triacylglycerol, TAG, or triacylglyceride) is an ester derived from glycerol and three fatty acids. Triglycerides are the main constituents of body fat in humans and other animals, as well as vegetable fat. They are also present in the blood to enable the bidirectional transference of adipose fat and blood glucose from the liver, and are a major component of human skin oils. (Wikipedia) De novo biosynthesis of triglycerides is also known as the phosphatidic acid pathway, and it is mainly associated with the liver and adipose tissue. All membrane-localized enzymes are coloured dark green in the image. First, dihydroxyacetone phosphate (or glycerone phosphate) from glycolysis is used by the cytosolic enzyme glycerol-3-phosphate dehydrogenase [NAD(+)] to synthesize sn-glycerol 3-phosphate. Second, the mitochondrial outer membrane enzyme glycerol-3-phosphate acyltransferase esterifies an acyl-group to the sn-1 position of sn-glycerol 3-phosphate to form 1-acyl-sn-glycerol 3-phosphate (lysophosphatidic acid or LPA). The next three steps are localized to the endoplasmic reticulum membrane. The enzyme 1-acyl-sn-glycerol-3-phosphate acyltransferase converts LPA into phosphatidic acid (1,2-diacyl-sn-glycerol 3-phosphate) by esterifying an acyl-group to the sn-2 position of the glycerol backbone. Next, magnesium-dependent phosphatidate phosphatase catalyzes the conversion of phosphatidic acid into diacylglycerol. Last, the enzyme diacylglycerol O-acyltransferase synthesizes triacylglycerol from diacylglycerol and a fatty acyl-CoA.

## Proteins
Glycerol-3-phosphate dehydrogenase [NAD(+)], cytoplasmic (GPD1, Q5EA88)

## Metabolites
Coenzyme A; DG(18:1(9Z)/22:5(4Z,7Z,10Z,13Z,16Z)/0:0); Dihomo-γ-Linolenoyl-CoA; Dihydroxyacetone phosphate; Glycerol 3-phosphate; Hydrogen Ion; LysoPA(18:1(9Z)/0:0); NAD; NADH; Oleoyl-CoA; Osbondoyl-CoA; PA(18:1(9Z)/22:5(4Z,7Z,10Z,13Z,16Z)); Phosphate; TG(18:1(9Z)/22:5(4Z,7Z,10Z,13Z,16Z)/20:3(8Z,11Z,14Z)); Water

## Reactions among these elements
1. Dihydroxyacetone phosphate + NADH => Glycerol 3-phosphate + NAD; enzyme: Glycerol-3-phosphate dehydrogenase [NAD(+)], cytoplasmic (GPD1)
2. Oleoyl-CoA + Glycerol 3-phosphate => Coenzyme A + LysoPA(18:1(9Z)/0:0); enzyme: Glycerol-3-phosphate acyltransferase (GNPAT), glycerol-3-phosphate acyltransferase
3. LysoPA(18:1(9Z)/0:0) + Osbondoyl-CoA => Coenzyme A + PA(18:1(9Z)/22:5(4Z,7Z,10Z,13Z,16Z)); enzyme: 1-Acyl-sn-glycerol-3-phosphate acyltransferase (AGPAT1)
4. PA(18:1(9Z)/22:5(4Z,7Z,10Z,13Z,16Z)) + Water => DG(18:1(9Z)/22:5(4Z,7Z,10Z,13Z,16Z)/0:0) + Phosphate; enzyme: Phosphatidate phosphatase
5. DG(18:1(9Z)/22:5(4Z,7Z,10Z,13Z,16Z)/0:0) + Dihomo-γ-Linolenoyl-CoA => TG(18:1(9Z)/22:5(4Z,7Z,10Z,13Z,16Z)/20:3(8Z,11Z,14Z)) + Coenzyme A; enzyme: Diacylglycerol O-acyltransferase

## References
PMID 16305752, PMID 16276094, PMID 11860120, PMID 19393038, PMID 11827942, PMID 12077321